One subsystem of GCA_013304445.1 (dienerlab/2026_strain_course), a genome-scale metabolic model of an organism or community that the file does not name: 7 reactions and 3 genes.

- H2O + L-Arginine → NH3 + Citrulline in the cytosol. L-Arginine iminohydrolase (EC 3.5.3.6), no gene assigned.
- L-Glutamine ⇌ D-Glutamine in the cytosol. glutamine racemase (EC 5.1.1.10, 5.1.1.1), encoded by JAAITA010000009_1_48 or JAAITA010000013_1_42.
- L-Serine ⇌ D-Serine in the cytosol. serine racemase (EC 5.1.1.10, 5.1.1.1), encoded by JAAITA010000009_1_48 or JAAITA010000013_1_42.
- Ornithine ⇌ D-Ornithine in the cytosol. ornithine racemase (EC 5.1.1.10, 5.1.1.1), encoded by JAAITA010000009_1_48 or JAAITA010000013_1_42.
- L-Cysteine ⇌ D-Cysteine in the cytosol. 2-Amino-3-mercaptopropionic acid racemase (EC 5.1.1.10, 5.1.1.1), encoded by JAAITA010000009_1_48 or JAAITA010000013_1_42.
- Carbamoylphosphate + Ornithine → Phosphate + H+ + Citrulline in the cytosol. Carbamoyl-phosphate:L-ornithine carbamoyltransferase (EC 2.1.3.3), encoded by JAAITA010000009_1_67.
- L-Amino acid ⇌ D-Amino acid in the cytosol. amino-acid racemase (EC 5.1.1.10, 5.1.1.1), encoded by JAAITA010000009_1_48 or JAAITA010000013_1_42.

Genes: JAAITA010000009_1_48, JAAITA010000013_1_42, JAAITA010000009_1_67

Subsystem: L-ornithine degradation II (Stickland reaction)